One subsystem of AGORA 1.03 Lactobacillus gastricus PS3, a genome-scale metabolic model of Lactobacillus gastricus PS3: 11 reactions and 13 genes.

- Citrate => acetate + Oxaloacetate in the cytosol. Citrate Lyase (EC 4.1.3.6), encoded by g.24613.CDS.1067 or g.24613.CDS.1853 or g.24613.CDS.1792.
- ITP(3-) + Oxaloacetate => carbon dioxide + IDP(3-) + Phosphoenolpyruvate in the cytosol. ITP oxaloacetate carboxy lyase adding ITP phosphoenolpyruvate forming, irreversible, encoded by g.24613.CDS.1662.
- ATP + Oxaloacetate <=> ADP + carbon dioxide + Phosphoenolpyruvate in the cytosol. phosphoenolpyruvate carboxykinase, encoded by 1144300.3.peg.1073 or 1144300.3.peg.936.
- Citrate + Coenzyme A + proton <=> Acetyl-CoA + Water + Oxaloacetate in the cytosol. Oxaloacetate synthase, reversible, encoded by g.24613.CDS.927.
- Fumarate + Menaquinol 8 => Menaquinone 8 + Succinate in the cytosol. fumarate reductase, encoded by unknown gene and (g.24613.CDS.1116 or g.24613.CDS.1181 or g.24613.CDS.1270 or g.24613.CDS.1045) and unknown genes.
- Flavin adenine dinucleotide oxidized + Succinate <=> Flavin adenine dinucleotide reduced + Fumarate in the cytosol. succinate dehydrogenase (EC 1.3.5.1), encoded by g.24613.CDS.1045 or g.24613.CDS.1270 or g.24613.CDS.1181 or g.24613.CDS.1116.
- 2-Demethylmenaquinol 8 + Fumarate => 2-Demethylmenaquinone 8 + Succinate in the cytosol. fumarate reductase (EC 1.3.99.1), encoded by unknown gene and (g.24613.CDS.1181 or g.24613.CDS.1270 or g.24613.CDS.1045 or g.24613.CDS.1116) and unknown genes.
- Ubiquinone-8 + Succinate => Fumarate + Ubiquinol-8 in the cytosol. succinate dehydrogenase (irreversible), encoded by unknown genes and (g.24613.CDS.1045 or g.24613.CDS.1181 or g.24613.CDS.1270 or g.24613.CDS.1116) and unknown genes.
- Fumarate + Ubiquinol-8 => Ubiquinone-8 + Succinate in the cytosol. fumarate reductase, no gene assigned.
- Fumarate + Water <=> (S)-malate(2-) in the cytosol. Fumarase (EC 4.2.1.2), encoded by 1144300.3.peg.1356.
- (S)-malate(2-) + Nicotinamide adenine dinucleotide => carbon dioxide + Nicotinamide adenine dinucleotide - reduced + pyruvate in the cytosol. malic enzyme (NAD) (EC 1.1.1.38, 1.1.1.39), encoded by g.24613.CDS.449.

Subsystem: Citric acid cycle